Organism: Saccharomyces cerevisiae
Category: Metabolite Pathway / Metabolic

Description
The biosynthesis of cardiolipin (CL) begins in the endoplasmic reticulum. Glycerone phosphate interacts with an NADPH resulting in the release of NADP and glycerol 3-phosphate. Glycerol 3-phosphate reacts with glycerol-3-phosphate O-acyltransferase resulting in the release of 1-acyl-sn-glycerol 3-phosphate (lysophosphatidic acid or LysoPA). The resulting compound reacts with an acyl-CoA via lysophosphatidate acyltransferase, resulting in the release of a phosphatidic acid (PA or 1,2-diacyl-sn-glycerol 3-phosphate). Phosphatidic acid is transported to the mitochondrial outer membrane. Once in, it gets transported into the mitochondrial inner membrane. The phosphatidic acid reacts with cytidine triphosphate through a phosphatidate cytidyltransferase resulting in the release of a CDP-diacylglycerol (CDP-DG). The resulting compound reacts with a glycerol 3-phosphate through a CDP-diacylglycerol-glycerol-3-phosphate 3-phosphatidyltransferase resulting in the release of cytidine monophosphate and phosphatidylglycerophosphate (PGP). PGP reacts with phosphatidylglycerophosphatase GEP4 resulting in the release of phosphatidylglycerol (PG). PG reacts with a CDP-DG through a cardiolipin synthase resulting in the release of CL and cytidine monophosphate. Cardiolipin remodelling begins with the removal of an acyl chain to form 1-monolysocardiolipin (1-MLCL) via the lipase Cld1p. This is followed by the enzyme Taz1p transferring an acyl chain from a phospholipid (e.g. phosphatidylcholine) to reform cardiolipin.

Reactions and transport
1. Hydrogen Ion + Glycerone phosphate + NADPH => NADP + Glycerol 3-phosphate
2. (2E)-Hexadecenoyl-CoA + Glycerol 3-phosphate => Coenzyme A + 1-palmitoylglycerol 3-phosphate; catalyst: Glycerol-3-phosphate O-acyltransferase (GPT2, SCT1)
3. Palmityl-CoA + 1-palmitoylglycerol 3-phosphate => Coenzyme A + PA(14:1(11Z)/15:0); catalyst: oleoyl-CoA: lysophosphatidate acyltransferase (LOA1, ALE1, TGL4, SLC1, TGL5)
4. Transport: PA(14:1(11Z)/15:0) [Mitochondrial Outer Membrane] => PA(14:1(11Z)/15:0) [Inner Membrane]; transporter: Ups1/Mdm35p heterodimer (UPS1, MDM35)
5. Transport: PA(14:1(11Z)/15:0) [Endoplasmic Reticulum] => PA(14:1(11Z)/15:0) [Mitochondrial Outer Membrane]; transporter: ERMES COMPLEX (MMM1, MDM12, MDM10, MDM34)
6. Cytidine triphosphate + Hydrogen Ion + PA(14:1(11Z)/15:0) => CDP-DG(14:1(11Z)/15:0) + Pyrophosphate; catalyst: Phosphatidate cytidylyltransferase (CDS1, TAM41); EC 2.7.7.41
7. CDP-DG(14:1(11Z)/15:0) + Glycerol 3-phosphate => Cytidine monophosphate + PGP(16:0/16:0) + Hydrogen Ion; catalyst: CDP-diacylglycerol--glycerol-3-phosphate 3-phosphatidyltransferase (PGS1); EC 2.7.8.5
8. Water + PGP(16:0/16:0) => PG(16:0/16:0) + Phosphate; catalyst: Phosphatidylglycerophosphatase GEP4, mitochondrial (GEP4); EC 3.1.3.27
9. PG(16:0/16:0) + CDP-DG(20:0/23:1(9Z)) => Cytidine monophosphate + Hydrogen Ion + CL(14:1(11Z)/15:0/20:0/23:1(9Z)); catalyst: Cardiolipin synthase (CMP-forming) (CRD1); EC 2.7.8.41
10. CL(14:1(11Z)/15:0/20:0/23:1(9Z)) => CL(14:1(11Z)/15:0/20:0/23:1(9Z)) (the change is not specified)
11. CL(14:1(11Z)/15:0/20:0/23:1(9Z)) => 1-MLCL(0:0/16:0/16:0/16:0); catalyst: lipase Cldp1 (CENPK1137D_3078)
12. 1-MLCL(0:0/16:0/16:0/16:0) => 2-MLCL(16:0/16:0/16:0/0:0)
13. 2-MLCL(16:0/16:0/16:0/0:0) => 2-MLCL(16:0/16:0/16:0/0:0) (the change is not specified)
14. 2-MLCL(16:0/16:0/16:0/0:0) => CL(14:1(11Z)/15:0/20:0/23:1(9Z)); catalyst: transacylase Taz1p (CENPK1137D_1833)

Proteins
Glycerol-3-phosphate O-acyltransferase 2 (GPT2, P36148); Glycerol-3-phosphate O-acyltransferase 1 (SCT1, P32784); acyl-CoA:lyso-phospholipid acyltransferase (ALE1, Q08548); Probable 1-acyl-sn-glycerol-3-phosphate acyltransferase (SLC1, P33333); Lipase 4 (TGL4, P36165); Lysophosphatidic acid:oleoyl-CoA acyltransferase 1 (LOA1, Q06508); Lipase 5 (TGL5, Q12043); CDP-diacylglycerol--glycerol-3-phosphate 3-phosphatidyltransferase (PGS1, P25578); Phosphatidate cytidylyltransferase, mitochondrial (TAM41, P53230); Phosphatidylglycerophosphatase GEP4, mitochondrial (GEP4, P38812); Protein UPS1, mitochondrial (UPS1, Q05776); Mitochondrial distribution and morphology protein 34 (MDM34, P53083); Phosphatidate cytidylyltransferase (CDS1, P38221); Mitochondrial distribution and morphology protein 35 (MDM35, O60200); Maintenance of mitochondrial morphology protein 1 (MMM1, P41800); Mitochondrial distribution and morphology protein 10 (MDM10, P18409); Mitochondrial distribution and morphology protein 12 (MDM12, Q92328); Cardiolipin synthase (CMP-forming) (CRD1, Q07560); lipase Cldp1 (CENPK1137D_3078, N1P9W4); transacylase Taz1p (CENPK1137D_1833, N1NWI7)

Metabolites
(2E)-Hexadecenoyl-CoA; 1-MLCL(0:0/16:0/16:0/16:0); 1-palmitoylglycerol 3-phosphate; 2-MLCL(16:0/16:0/16:0/0:0); CDP-DG(14:1(11Z)/15:0); CDP-DG(20:0/23:1(9Z)); CL(14:1(11Z)/15:0/20:0/23:1(9Z)); Coenzyme A; Cytidine monophosphate; Cytidine triphosphate; Glycerol 3-phosphate; Glycerone phosphate; Hydrogen Ion; NADP; NADPH; PA(14:1(11Z)/15:0); PG(16:0/16:0); PGP(16:0/16:0); Palmityl-CoA; Phosphate; Pyrophosphate; Water

References
PMID 8196651, PMID 7961476, PMID 15210723, PMID 7476212, PMID 8789261, PMID 9169874, PMID 11544256, PMID 8196765, PMID 24374639, PMID 7608137, PMID 1332308, PMID 8972579, PMID 8203164

Pathway: Cardiolipin Biosynthesis CL(14:1(11Z)/15:0/20:0/23:1(9Z)) (SMP0008930, PW009788)